# Biosynthesis of amino acids - Marichromatium purpuratum
KEGG pathway mpur01230
Organism: Marichromatium purpuratum (Prokaryotes > Bacteria > other Gammaproteobacteria > Marichromatium)
The steps and any description are KEGG's general ones. This genome's genes are matched to them by orthology.
Only part of this genome's gene assignments is listed here.
Class: Pathway map

This map presents a modular architecture of the biosynthesis pathways of twenty amino acids, which may be viewed as consisting of the core part and its extensions. The core part is the KEGG module for conversion of three-carbon compounds from glyceraldehyde-3P to pyruvate, together with the pathways around serine and glycine. This KEGG module is the most conserved one in the KEGG MODULE database and is found in almost all the completely sequenced genomes. The extensions are the pathways containing the reaction modules RM001, RM033, RM032, and RM002 for biosynthesis of branched-chain amino acids (left) and basic amino acids (bottom), and the pathways for biosynthesis of histidine and aromatic amino acids (top right). It is interesting to note that the so-called essential amino acids that cannot be synthesized in human and other organisms generally appear in these extensions. Furthermore, the bottom extension of basic amino acids appears to be most divergent containing multiple pathways for lysine biosynthesis and multiple gene sets for arginine biosynthesis.

Valine/isoleucine biosynthesis, pyruvate => valine / 2-oxobutanoate => isoleucine (module M00019, complete in this genome)
(1) Pyruvate => (S)-2-Acetolactate. (S)-2-Acetolactate + CO2 <=> 2 Pyruvate (R00226, EC 2.2.1.6). Catalysed by acetolactate synthase I/II/III large subunit: MARPU_04495, MARPU_12230; acetolactate synthase I/III small subunit: MARPU_04500.
(2) (S)-2-Acetolactate <=> 3-Hydroxy-3-methyl-2-oxobutanoic acid (R05071, EC 1.1.1.86). Catalysed by ketol-acid reductoisomerase: MARPU_04505.
(3) 3-Hydroxy-3-methyl-2-oxobutanoic acid => (R)-2,3-Dihydroxy-3-methylbutanoate. (R)-2,3-Dihydroxy-3-methylbutanoate + NADP+ <=> 3-Hydroxy-3-methyl-2-oxobutanoic acid + NADPH + H+ (R04440, EC 1.1.1.86). Catalysed by ketol-acid reductoisomerase: MARPU_04505.
Alternative to steps 2-3: (S)-2-Acetolactate => (R)-2,3-Dihydroxy-3-methylbutanoate. (R)-2,3-Dihydroxy-3-methylbutanoate + NADP+ <=> (S)-2-Acetolactate + NADPH + H+ (R04439, EC 1.1.1.86). Catalysed by ketol-acid reductoisomerase: MARPU_04505.
(4) (R)-2,3-Dihydroxy-3-methylbutanoate => 3-Methyl-2-oxobutanoic acid. (R)-2,3-Dihydroxy-3-methylbutanoate <=> 3-Methyl-2-oxobutanoic acid + H2O (R04441, EC 4.2.1.9). Catalysed by dihydroxy-acid dehydratase: MARPU_14700.
(5) 3-Methyl-2-oxobutanoic acid <=> L-Valine. L-Valine + 2-Oxoglutarate <=> 3-Methyl-2-oxobutanoic acid + L-Glutamate (R01214, EC 2.6.1.42). Catalysed by branched-chain amino acid aminotransferase: MARPU_01145.
(6) New starting compound: 2-Oxobutanoate => (S)-2-Aceto-2-hydroxybutanoate. Pyruvate + 2-Oxobutanoate <=> (S)-2-Aceto-2-hydroxybutanoate + CO2 (R08648, EC 2.2.1.6). Catalysed by acetolactate synthase I/II/III large subunit: MARPU_04495, MARPU_12230; acetolactate synthase I/III small subunit: MARPU_04500.
(7) (S)-2-Aceto-2-hydroxybutanoate <=> (R)-3-Hydroxy-3-methyl-2-oxopentanoate (R05069, EC 1.1.1.86). Catalysed by ketol-acid reductoisomerase: MARPU_04505.
(8) (R)-3-Hydroxy-3-methyl-2-oxopentanoate => (R)-2,3-Dihydroxy-3-methylpentanoate. (R)-2,3-Dihydroxy-3-methylpentanoate + NADP+ <=> (R)-3-Hydroxy-3-methyl-2-oxopentanoate + NADPH + H+ (R05068, EC 1.1.1.86). Catalysed by ketol-acid reductoisomerase: MARPU_04505.
(9) (R)-2,3-Dihydroxy-3-methylpentanoate => (S)-3-Methyl-2-oxopentanoic acid. (R)-2,3-Dihydroxy-3-methylpentanoate <=> (S)-3-Methyl-2-oxopentanoic acid + H2O (R05070, EC 4.2.1.9). Catalysed by dihydroxy-acid dehydratase: MARPU_14700.
(10) (S)-3-Methyl-2-oxopentanoic acid <=> L-Isoleucine. L-Isoleucine + 2-Oxoglutarate <=> (S)-3-Methyl-2-oxopentanoic acid + L-Glutamate (R02199, EC 2.6.1.42). Catalysed by branched-chain amino acid aminotransferase: MARPU_01145.

Lysine biosynthesis, succinyl-DAP pathway, aspartate => lysine (module M00016, complete in this genome)
(1) L-Aspartate => 4-Phospho-L-aspartate. ATP + L-Aspartate <=> ADP + 4-Phospho-L-aspartate (R00480, EC 2.7.2.4). Catalysed by aspartate kinase: MARPU_14735.
(2) 4-Phospho-L-aspartate => L-Aspartate 4-semialdehyde. L-Aspartate 4-semialdehyde + Orthophosphate + NADP+ <=> 4-Phospho-L-aspartate + NADPH + H+ (R02291, EC 1.2.1.11). Catalysed by aspartate-semialdehyde dehydrogenase: MARPU_06740.
(3) L-Aspartate 4-semialdehyde => (2S,4S)-4-Hydroxy-2,3,4,5-tetrahydrodipicolinate. L-Aspartate 4-semialdehyde + Pyruvate <=> (2S,4S)-4-Hydroxy-2,3,4,5-tetrahydrodipicolinate + H2O (R10147, EC 4.3.3.7). Catalysed by 4-hydroxy-tetrahydrodipicolinate synthase: MARPU_04435.
(4) (2S,4S)-4-Hydroxy-2,3,4,5-tetrahydrodipicolinate => 2,3,4,5-Tetrahydrodipicolinate. 2,3,4,5-Tetrahydrodipicolinate + NAD+ + H2O <=> (2S,4S)-4-Hydroxy-2,3,4,5-tetrahydrodipicolinate + NADH + H+ (R04198, EC 1.17.1.8). Catalysed by 4-hydroxy-tetrahydrodipicolinate reductase: MARPU_09845. Alternatively: 2,3,4,5-Tetrahydrodipicolinate + NADP+ + H2O <=> (2S,4S)-4-Hydroxy-2,3,4,5-tetrahydrodipicolinate + NADPH + H+ (R04199, EC 1.17.1.8). Catalysed by 4-hydroxy-tetrahydrodipicolinate reductase: MARPU_09845.
(5) 2,3,4,5-Tetrahydrodipicolinate => N-Succinyl-2-L-amino-6-oxoheptanedioate. Succinyl-CoA + 2,3,4,5-Tetrahydrodipicolinate + H2O <=> CoA + N-Succinyl-2-L-amino-6-oxoheptanedioate (R04365, EC 2.3.1.117). Catalysed by 2,3,4,5-tetrahydropyridine-2,6-dicarboxylate N-succinyltransferase: dapD (MARPU_04890).
(6) N-Succinyl-2-L-amino-6-oxoheptanedioate => N-Succinyl-LL-2,6-diaminoheptanedioate. N-Succinyl-LL-2,6-diaminoheptanedioate + 2-Oxoglutarate <=> N-Succinyl-2-L-amino-6-oxoheptanedioate + L-Glutamate (R04475, EC 2.6.1.17). Catalysed by acetylornithine/N-succinyldiaminopimelate aminotransferase: MARPU_14685.
(7) N-Succinyl-LL-2,6-diaminoheptanedioate => LL-2,6-Diaminoheptanedioate. N-Succinyl-LL-2,6-diaminoheptanedioate + H2O <=> Succinate + LL-2,6-Diaminoheptanedioate (R02734, EC 3.5.1.18). Catalysed by succinyl-diaminopimelate desuccinylase: MARPU_04880.
(8) LL-2,6-Diaminoheptanedioate <=> meso-2,6-Diaminoheptanedioate (R02735, EC 5.1.1.7). Catalysed by diaminopimelate epimerase: dapF (MARPU_01180).
(9) meso-2,6-Diaminoheptanedioate => L-Lysine. meso-2,6-Diaminoheptanedioate <=> L-Lysine + CO2 (R00451, EC 4.1.1.20). Catalysed by diaminopimelate decarboxylase: MARPU_01190.

Shikimate pathway, phosphoenolpyruvate + erythrose-4P => chorismate (module M00022, complete in this genome)
(1) Phosphoenolpyruvate + D-Erythrose 4-phosphate => 2-Dehydro-3-deoxy-D-arabino-heptonate 7-phosphate. Phosphoenolpyruvate + D-Erythrose 4-phosphate + H2O <=> 2-Dehydro-3-deoxy-D-arabino-heptonate 7-phosphate + Orthophosphate (R01826, EC 2.5.1.54). Catalysed by 3-deoxy-7-phosphoheptulonate synthase: MARPU_16225.
(2) 2-Dehydro-3-deoxy-D-arabino-heptonate 7-phosphate => 3-Dehydroquinate. 2-Dehydro-3-deoxy-D-arabino-heptonate 7-phosphate <=> 3-Dehydroquinate + Orthophosphate (R03083, EC 4.2.3.4). Catalysed by 3-dehydroquinate synthase: MARPU_16470.
(3) 3-Dehydroquinate => 3-Dehydroshikimate. 3-Dehydroquinate <=> 3-Dehydroshikimate + H2O (R03084, EC 4.2.1.10). Catalysed by 3-dehydroquinate dehydratase II: MARPU_01100.
(4) 3-Dehydroshikimate => Shikimate. Shikimate + NADP+ <=> 3-Dehydroshikimate + NADPH + H+ (R02413, EC 1.1.1.25). Catalysed by shikimate dehydrogenase: aroE (MARPU_15780).
(5) Shikimate => Shikimate 3-phosphate. ATP + Shikimate <=> ADP + Shikimate 3-phosphate (R02412, EC 2.7.1.71). Catalysed by shikimate kinase: aroK (MARPU_16475).
(6) Shikimate 3-phosphate => 5-O-(1-Carboxyvinyl)-3-phosphoshikimate. Phosphoenolpyruvate + Shikimate 3-phosphate <=> Orthophosphate + 5-O-(1-Carboxyvinyl)-3-phosphoshikimate (R03460, EC 2.5.1.19). Catalysed by 3-phosphoshikimate 1-carboxyvinyltransferase: MARPU_08345.
(7) 5-O-(1-Carboxyvinyl)-3-phosphoshikimate => Chorismate. 5-O-(1-Carboxyvinyl)-3-phosphoshikimate <=> Chorismate + Orthophosphate (R01714, EC 4.2.3.5). Catalysed by chorismate synthase: MARPU_05095.

Histidine biosynthesis, PRPP => histidine (module M00026, complete in this genome)
(1) 5-Phospho-alpha-D-ribose 1-diphosphate => 1-(5-Phospho-D-ribosyl)-ATP. 1-(5-Phospho-D-ribosyl)-ATP + Diphosphate <=> ATP + 5-Phospho-alpha-D-ribose 1-diphosphate (R01071, EC 2.4.2.17). Catalysed by ATP phosphoribosyltransferase: hisG (MARPU_01750); ATP phosphoribosyltransferase regulatory subunit: hisZ (MARPU_07625).
(2) 1-(5-Phospho-D-ribosyl)-ATP => Phosphoribosyl-AMP. 1-(5-Phospho-D-ribosyl)-ATP + H2O <=> Phosphoribosyl-AMP + Diphosphate (R04035, EC 3.6.1.31). Catalysed by phosphoribosyl-ATP pyrophosphohydrolase: MARPU_00345.
(3) Phosphoribosyl-AMP => 5-(5-Phospho-D-ribosylaminoformimino)-1-(5-phosphoribosyl)-imidazole-4-carboxamide. Phosphoribosyl-AMP + H2O <=> 5-(5-Phospho-D-ribosylaminoformimino)-1-(5-phosphoribosyl)-imidazole-4-carboxamide (R04037, EC 3.5.4.19). Catalysed by phosphoribosyl-AMP cyclohydrolase: hisI (MARPU_00340).
(4) 5-(5-Phospho-D-ribosylaminoformimino)-1-(5-phosphoribosyl)-imidazole-4-carboxamide <=> N-(5'-Phospho-D-1'-ribulosylformimino)-5-amino-1-(5''-phospho-D-ribosyl)-4-imidazolecarboxamide (R04640, EC 5.3.1.16). Catalysed by phosphoribosylformimino-5-aminoimidazole carboxamide ribotide isomerase: MARPU_00335.
(5) N-(5'-Phospho-D-1'-ribulosylformimino)-5-amino-1-(5''-phospho-D-ribosyl)-4-imidazolecarboxamide => D-erythro-1-(Imidazol-4-yl)glycerol 3-phosphate. N-(5'-Phospho-D-1'-ribulosylformimino)-5-amino-1-(5''-phospho-D-ribosyl)-4-imidazolecarboxamide + L-Glutamine <=> D-erythro-1-(Imidazol-4-yl)glycerol 3-phosphate + 1-(5'-Phosphoribosyl)-5-amino-4-imidazolecarboxamide + L-Glutamate (R04558, EC 4.3.2.10). Catalysed by imidazole glycerol-phosphate synthase: MARPU_10750.
(6) D-erythro-1-(Imidazol-4-yl)glycerol 3-phosphate => 3-(Imidazol-4-yl)-2-oxopropyl phosphate. D-erythro-1-(Imidazol-4-yl)glycerol 3-phosphate <=> 3-(Imidazol-4-yl)-2-oxopropyl phosphate + H2O (R03457, EC 4.2.1.19). Catalysed by imidazoleglycerol-phosphate dehydratase: hisB (MARPU_00330).
(7) 3-(Imidazol-4-yl)-2-oxopropyl phosphate => L-Histidinol phosphate. L-Histidinol phosphate + 2-Oxoglutarate <=> 3-(Imidazol-4-yl)-2-oxopropyl phosphate + L-Glutamate (R03243, EC 2.6.1.9). Catalysed by histidinol-phosphate aminotransferase: MARPU_01760, MARPU_04655, MARPU_08350.
(8) L-Histidinol phosphate => L-Histidinol. Reaction R03013.
(9) L-Histidinol => L-Histidinal. L-Histidinol + NAD+ <=> L-Histidinal + NADH + H+ (R03012, EC 1.1.1.23). Catalysed by histidinol dehydrogenase: MARPU_01755.
(10) L-Histidinal => L-Histidine. L-Histidinal + H2O + NAD+ <=> L-Histidine + NADH + H+ (R01163, EC 1.1.1.23). Catalysed by histidinol dehydrogenase: MARPU_01755.

Tryptophan biosynthesis, chorismate => tryptophan (module M00023, complete in this genome)
(1) Chorismate => Anthranilate. Chorismate + Ammonia <=> Anthranilate + Pyruvate + H2O (R00985, EC 4.1.3.27). Catalysed by anthranilate synthase component I: MARPU_01610; anthranilate synthase component II: MARPU_01615. Alternatively: Chorismate + L-Glutamine <=> Anthranilate + Pyruvate + L-Glutamate (R00986, EC 4.1.3.27). Catalysed by anthranilate synthase component I: MARPU_01610; anthranilate synthase component II: MARPU_01615.
(2) Anthranilate => N-(5-Phospho-D-ribosyl)anthranilate. N-(5-Phospho-D-ribosyl)anthranilate + Diphosphate <=> Anthranilate + 5-Phospho-alpha-D-ribose 1-diphosphate (R01073, EC 2.4.2.18). Catalysed by anthranilate phosphoribosyltransferase: trpD (MARPU_01620).
(3) N-(5-Phospho-D-ribosyl)anthranilate <=> 1-(2-Carboxyphenylamino)-1-deoxy-D-ribulose 5-phosphate (R03509, EC 5.3.1.24). Catalysed by phosphoribosylanthranilate isomerase: MARPU_06755.
(4) 1-(2-Carboxyphenylamino)-1-deoxy-D-ribulose 5-phosphate => Indoleglycerol phosphate. 1-(2-Carboxyphenylamino)-1-deoxy-D-ribulose 5-phosphate <=> Indoleglycerol phosphate + CO2 + H2O (R03508, EC 4.1.1.48). Catalysed by indole-3-glycerol phosphate synthase: trpC (MARPU_01625).
(5) Indoleglycerol phosphate => L-Tryptophan. L-Serine + Indoleglycerol phosphate <=> L-Tryptophan + D-Glyceraldehyde 3-phosphate + H2O (R02722, EC 4.2.1.20). Catalysed by tryptophan synthase alpha chain: trpA (MARPU_06765); tryptophan synthase beta chain: MARPU_06760; tryptophan synthase beta chain: MARPU_11825.

Ornithine biosynthesis, glutamate => ornithine (module M00028, complete in this genome)
(1) L-Glutamate => N-Acetyl-L-glutamate. Acetyl-CoA + L-Glutamate <=> CoA + N-Acetyl-L-glutamate (R00259, EC 2.3.1.1). Catalysed by glutamate N-acetyltransferase / amino-acid N-acetyltransferase: argJ (MARPU_14185); amino-acid N-acetyltransferase: MARPU_10410.
(2) N-Acetyl-L-glutamate => N-Acetyl-L-glutamate 5-phosphate. ATP + N-Acetyl-L-glutamate <=> ADP + N-Acetyl-L-glutamate 5-phosphate (R02649, EC 2.7.2.8). Catalysed by acetylglutamate kinase: MARPU_16080.
(3) N-Acetyl-L-glutamate 5-phosphate => N-Acetyl-L-glutamate 5-semialdehyde. N-Acetyl-L-glutamate 5-semialdehyde + Orthophosphate + NADP+ <=> N-Acetyl-L-glutamate 5-phosphate + NADPH + H+ (R03443, EC 1.2.1.38). Catalysed by N-acetyl-gamma-glutamyl-phosphate reductase: argC (MARPU_01295).
(4) N-Acetyl-L-glutamate 5-semialdehyde => N-Acetylornithine. N-Acetylornithine + 2-Oxoglutarate <=> N-Acetyl-L-glutamate 5-semialdehyde + L-Glutamate (R02283, EC 2.6.1.11). Catalysed by acetylornithine/N-succinyldiaminopimelate aminotransferase: MARPU_14685.
(5) N-Acetylornithine => L-Ornithine. N-Acetylornithine + H2O <=> Acetate + L-Ornithine (R00669, EC 3.5.1.16). Catalysed by acetylornithine deacetylase: MARPU_15825. Alternatively: N-Acetylornithine + L-Glutamate <=> L-Ornithine + N-Acetyl-L-glutamate (R02282, EC 2.3.1.35). Catalysed by glutamate N-acetyltransferase / amino-acid N-acetyltransferase: argJ.

Glycolysis, core module involving three-carbon compounds (module M00002, complete in this genome)
(1) Glycerone phosphate <=> D-Glyceraldehyde 3-phosphate. D-Glyceraldehyde 3-phosphate <=> Glycerone phosphate (R01015, EC 5.3.1.1). Catalysed by triosephosphate isomerase (TIM): MARPU_04350.
(2) D-Glyceraldehyde 3-phosphate <=> 3-Phospho-D-glyceroyl phosphate. D-Glyceraldehyde 3-phosphate + Orthophosphate + NAD+ <=> 3-Phospho-D-glyceroyl phosphate + NADH + H+ (R01061, EC 1.2.1.12). Catalysed by glyceraldehyde 3-phosphate dehydrogenase (phosphorylating): MARPU_13535.
(3) 3-Phospho-D-glyceroyl phosphate <=> 3-Phospho-D-glycerate. ATP + 3-Phospho-D-glycerate <=> ADP + 3-Phospho-D-glyceroyl phosphate (R01512, EC 2.7.2.3). Catalysed by phosphoglycerate kinase: MARPU_13530.
(4) 3-Phospho-D-glycerate <=> 2-Phospho-D-glycerate. 2-Phospho-D-glycerate <=> 3-Phospho-D-glycerate (R01518, EC 5.4.2.12). Catalysed by 2,3-bisphosphoglycerate-independent phosphoglycerate mutase: MARPU_11665.
(5) 2-Phospho-D-glycerate <=> Phosphoenolpyruvate. 2-Phospho-D-glycerate <=> Phosphoenolpyruvate + H2O (R00658, EC 4.2.1.11). Catalysed by enolase 1/2/3: eno (MARPU_02640).
(6) Phosphoenolpyruvate => Pyruvate. ATP + Pyruvate <=> ADP + Phosphoenolpyruvate (R00200, EC 2.7.1.40). Catalysed by pyruvate kinase: MARPU_13525.

Pentose phosphate pathway, non-oxidative phase, fructose-6P => ribose-5P (module M00007, complete in this genome)
(1) D-Fructose 6-phosphate + D-Glyceraldehyde 3-phosphate <=> D-Erythrose 4-phosphate + D-Xylulose 5-phosphate (R01067, EC 2.2.1.1). Catalysed by transketolase: MARPU_02930, MARPU_02935, MARPU_13540.
(2) D-Erythrose 4-phosphate + D-Fructose 6-phosphate <=> Sedoheptulose 7-phosphate + D-Glyceraldehyde 3-phosphate. Sedoheptulose 7-phosphate + D-Glyceraldehyde 3-phosphate <=> D-Erythrose 4-phosphate + D-Fructose 6-phosphate (R08575, EC 2.2.1.2). Catalysed by transaldolase: MARPU_12310.
(3) Sedoheptulose 7-phosphate + D-Glyceraldehyde 3-phosphate <=> D-Ribose 5-phosphate + D-Xylulose 5-phosphate (R01641, EC 2.2.1.1). Catalysed by transketolase: MARPU_02930, MARPU_02935, MARPU_13540.
(4) D-Xylulose 5-phosphate <=> D-Ribulose 5-phosphate. D-Ribulose 5-phosphate <=> D-Xylulose 5-phosphate (R01529, EC 5.1.3.1). Catalysed by ribulose-phosphate 3-epimerase: MARPU_01600.
(5) D-Ribulose 5-phosphate <=> D-Ribose 5-phosphate. D-Ribose 5-phosphate <=> D-Ribulose 5-phosphate (R01056, EC 5.3.1.6). Catalysed by ribose 5-phosphate isomerase A: MARPU_01940.

Isoleucine biosynthesis, pyruvate => 2-oxobutanoate (module M00535, complete in this genome)
(1) Pyruvate => (R)-2-Methylmalate. Acetyl-CoA + Pyruvate + H2O <=> (R)-2-Methylmalate + CoA (R07399, EC 2.3.3.21). Catalysed by (R)-citramalate synthase: MARPU_14585.
(2) (R)-2-Methylmalate => 2-Methylmaleate. (R)-2-Methylmalate <=> 2-Methylmaleate + H2O (R03896, EC 4.2.1.35). Catalysed by 3-isopropylmalate/(R)-2-methylmalate dehydratase large subunit: MARPU_06725; 3-isopropylmalate/(R)-2-methylmalate dehydratase small subunit: MARPU_06730.
(3) 2-Methylmaleate => D-erythro-3-Methylmalate. 2-Methylmaleate + H2O <=> D-erythro-3-Methylmalate (R03898, EC 4.2.1.35). Catalysed by 3-isopropylmalate/(R)-2-methylmalate dehydratase large subunit: MARPU_06725; 3-isopropylmalate/(R)-2-methylmalate dehydratase small subunit: MARPU_06730.
(4) D-erythro-3-Methylmalate => 2-Oxobutanoate. 2-Oxobutanoate + CO2 + NADH + H+ <=> D-erythro-3-Methylmalate + NAD+ (R00994, EC 1.1.1.85). Catalysed by 3-isopropylmalate dehydrogenase: MARPU_06735.

Serine biosynthesis, glycerate-3P => serine (module M00020, complete in this genome)
(1) 3-Phospho-D-glycerate <=> 3-Phosphonooxypyruvate. 3-Phospho-D-glycerate + NAD+ <=> 3-Phosphonooxypyruvate + NADH + H+ (R01513, EC 1.1.1.95). Catalysed by D-3-phosphoglycerate dehydrogenase / 2-oxoglutarate reductase: MARPU_04645.
(2) 3-Phosphonooxypyruvate <=> O-Phospho-L-serine. O-Phospho-L-serine + 2-Oxoglutarate <=> 3-Phosphonooxypyruvate + L-Glutamate (R04173, EC 2.6.1.52). Catalysed by phosphoserine aminotransferase: MARPU_04640.
(3) O-Phospho-L-serine => L-Serine. O-Phospho-L-serine + H2O <=> L-Serine + Orthophosphate (R00582, EC 3.1.3.3). Catalysed by phosphoserine phosphatase: MARPU_03210.

Citrate cycle, first carbon oxidation, oxaloacetate => 2-oxoglutarate (module M00010, complete in this genome)
(1) Oxaloacetate + Acetyl-CoA => Citrate. Citrate + CoA <=> Acetyl-CoA + H2O + Oxaloacetate (R00351, EC 2.3.3.1, 2.3.3.5). Catalysed by citrate synthase: gltA (MARPU_12415), gltA (MARPU_15670); 2-methylcitrate synthase: MARPU_01245.
(2) Citrate => Isocitrate. Citrate <=> cis-Aconitate + H2O (R01325, EC 4.2.1.3). Catalysed by aconitate hydratase: MARPU_11625. Then: Isocitrate <=> cis-Aconitate + H2O (R01900, EC 4.2.1.3). Catalysed by aconitate hydratase: MARPU_11625. Alternatively: Citrate <=> Isocitrate (R01324, EC 4.2.1.3). Catalysed by aconitate hydratase: MARPU_11625.
(3) Isocitrate => 2-Oxoglutarate. Isocitrate + NADP+ <=> Oxalosuccinate + NADPH + H+ (R01899, EC 1.1.1.42). Catalysed by isocitrate dehydrogenase: MARPU_11610. Then: Oxalosuccinate <=> 2-Oxoglutarate + CO2 (R00268, EC 1.1.1.42). Catalysed by isocitrate dehydrogenase: MARPU_11610. Alternatively: Isocitrate + NADP+ <=> 2-Oxoglutarate + CO2 + NADPH + H+ (R00267, EC 1.1.1.42). Catalysed by isocitrate dehydrogenase: MARPU_11610.

Proline biosynthesis, glutamate => proline (module M00015, complete in this genome)
(1) L-Glutamate => L-Glutamyl 5-phosphate. ATP + L-Glutamate <=> ADP + L-Glutamyl 5-phosphate (R00239, EC 2.7.2.11). Catalysed by glutamate 5-kinase: MARPU_03270.
(2) L-Glutamyl 5-phosphate => L-Glutamate 5-semialdehyde. L-Glutamate 5-semialdehyde + Orthophosphate + NADP+ <=> L-Glutamyl 5-phosphate + NADPH + H+ (R03313, EC 1.2.1.41). Catalysed by glutamate-5-semialdehyde dehydrogenase: proA (MARPU_00900).
(3) L-Glutamate 5-semialdehyde => (S)-1-Pyrroline-5-carboxylate. L-Glutamate 5-semialdehyde <=> (S)-1-Pyrroline-5-carboxylate + H2O (R03314). Non-enzymatic.
(4) (S)-1-Pyrroline-5-carboxylate => L-Proline. L-Proline + NADP+ <=> (S)-1-Pyrroline-5-carboxylate + NADPH + H+ (R01251, EC 1.5.1.2). Catalysed by pyrroline-5-carboxylate reductase: MARPU_16115.

Arginine biosynthesis, ornithine => arginine (module M00844, complete in this genome)
(1) Carbamoyl phosphate + L-Ornithine => L-Citrulline. Carbamoyl phosphate + L-Ornithine <=> Orthophosphate + L-Citrulline (R01398, EC 2.1.3.3). Catalysed by ornithine carbamoyltransferase: MARPU_14690.
(2) L-Citrulline + L-Aspartate => N-(L-Arginino)succinate. ATP + L-Citrulline + L-Aspartate <=> AMP + Diphosphate + N-(L-Arginino)succinate (R01954, EC 6.3.4.5). Catalysed by argininosuccinate synthase: MARPU_14545.
(3) N-(L-Arginino)succinate => L-Arginine + Fumarate. N-(L-Arginino)succinate <=> Fumarate + L-Arginine (R01086, EC 4.3.2.1). Catalysed by argininosuccinate lyase: MARPU_15820.

Methionine biosynthesis, aspartate => homoserine => methionine (module M00017, partly present)
(1) L-Aspartate => 4-Phospho-L-aspartate. Reaction R00480 (MARPU_14735), as in step 1 of module M00016.
(2) 4-Phospho-L-aspartate => L-Aspartate 4-semialdehyde. Reaction R02291 (MARPU_06740), as in step 2 of module M00016.
(3) L-Aspartate 4-semialdehyde => L-Homoserine. L-Homoserine + NAD+ <=> L-Aspartate 4-semialdehyde + NADH + H+ (R01773, EC 1.1.1.3). Catalysed by homoserine dehydrogenase: MARPU_08385. Alternatively: L-Homoserine + NADP+ <=> L-Aspartate 4-semialdehyde + NADPH + H+ (R01775, EC 1.1.1.3). Catalysed by homoserine dehydrogenase: MARPU_08385.
(4) L-Homoserine => O-Succinyl-L-homoserine. Succinyl-CoA + L-Homoserine <=> CoA + O-Succinyl-L-homoserine (R01777, EC 2.3.1.46). Catalysed by homoserine O-succinyltransferase/O-acetyltransferase: MARPU_14915.
(5) O-Succinyl-L-homoserine => L-Cystathionine. Reaction R03260.
(6) From the product of step 3: L-Homoserine => O-Phospho-L-homoserine. Reaction R01771.
(7) O-Phospho-L-homoserine => L-Cystathionine. Reaction R13363.
(8) L-Cystathionine => L-Homocysteine. Reaction R01286.
(9) L-Homocysteine => L-Methionine. 5-Methyltetrahydrofolate + L-Homocysteine <=> Tetrahydrofolate + L-Methionine (R00946, EC 2.1.1.13). Catalysed by 5-methyltetrahydrofolate--homocysteine methyltransferase: metH (MARPU_06090). Alternatively: 5-Methyltetrahydropteroyltri-L-glutamate + L-Homocysteine <=> Tetrahydropteroyltri-L-glutamate + L-Methionine (R04405, EC 2.1.1.14). Catalysed by 5-methyltetrahydropteroyltriglutamate--homocysteine methyltransferase: MARPU_10145.

Tyrosine biosynthesis, chorismate => HPP => tyrosine (module M00025, partly present)
(1) Chorismate <=> Prephenate (R01715, EC 5.4.99.5). Catalysed by chorismate mutase / prephenate dehydratase: MARPU_04650.
(2) Prephenate => 3-(4-Hydroxyphenyl)pyruvate. Prephenate + NAD+ <=> 3-(4-Hydroxyphenyl)pyruvate + CO2 + NADH + H+ (R01728, EC 1.3.1.12). Catalysed by prephenate dehydrogenase: MARPU_04660.
(3) 3-(4-Hydroxyphenyl)pyruvate => L-Tyrosine. L-Tyrosine + 2-Oxoglutarate <=> 3-(4-Hydroxyphenyl)pyruvate + L-Glutamate (R00734, EC 2.6.1.1, 2.6.1.9). Catalysed by aspartate aminotransferase: MARPU_16245; histidinol-phosphate aminotransferase: MARPU_01760, MARPU_04655, MARPU_08350.

Formaldehyde assimilation, ribulose monophosphate pathway (module M00345, partly present)
(1) D-Ribulose 5-phosphate + Formaldehyde <=> D-arabino-Hex-3-ulose 6-phosphate. Reaction R05338.
(2) D-arabino-Hex-3-ulose 6-phosphate <=> D-Fructose 6-phosphate. Reaction R05339.
(3) D-Fructose 6-phosphate <=> D-Fructose 1,6-bisphosphate. ATP + D-Fructose 6-phosphate <=> ADP + D-Fructose 1,6-bisphosphate (R00756, EC 2.7.1.11). Catalysed by ATP-dependent phosphofructokinase / diphosphate-dependent phosphofructokinase: MARPU_01895.
(4) D-Fructose 1,6-bisphosphate <=> D-Glyceraldehyde 3-phosphate. D-Fructose 1,6-bisphosphate <=> Glycerone phosphate + D-Glyceraldehyde 3-phosphate (R01068, EC 4.1.2.13). Catalysed by fructose-bisphosphate aldolase, class II: MARPU_13520.

Further reactions
N-Acetyl-L-citrulline => L-Citrulline. N-Acetyl-L-citrulline + H2O <=> Acetate + L-Citrulline (R09107, EC 3.5.1.16). Catalysed by acetylornithine deacetylase: MARPU_15825.
L-Threonine => 2-Oxobutanoate. L-Threonine <=> 2-Oxobutanoate + Ammonia (R00996, EC 4.3.1.19). Catalysed by threonine dehydratase: MARPU_01935.
L-Methionine => S-Adenosyl-L-methionine. Orthophosphate + Diphosphate + S-Adenosyl-L-methionine <=> ATP + L-Methionine + H2O (R00177, EC 2.5.1.6). Catalysed by S-adenosylmethionine synthetase: MARPU_13550.
O-Phospho-L-homoserine => L-Threonine. O-Phospho-L-homoserine + H2O <=> L-Threonine + Orthophosphate (R01466, EC 4.2.3.1). Catalysed by threonine synthase: MARPU_14590.
Prephenate => Phenylpyruvate. Prephenate <=> Phenylpyruvate + H2O + CO2 (R01373, EC 4.2.1.51). Catalysed by chorismate mutase / prephenate dehydratase: MARPU_04650.
Phenylpyruvate => L-Phenylalanine. L-Phenylalanine + 2-Oxoglutarate <=> Phenylpyruvate + L-Glutamate (R00694, EC 2.6.1.1, 2.6.1.9). Catalysed by aspartate aminotransferase: MARPU_16245; histidinol-phosphate aminotransferase: MARPU_01760, MARPU_04655, MARPU_08350.
L-Arogenate => L-Phenylalanine. L-Arogenate <=> L-Phenylalanine + H2O + CO2 (R00691, EC 4.2.1.51). Catalysed by chorismate mutase / prephenate dehydratase: MARPU_04650.
L-Serine => O-Acetyl-L-serine. L-Serine + Acetyl-CoA <=> O-Acetyl-L-serine + CoA (R00586, EC 2.3.1.30). Catalysed by serine O-acetyltransferase: MARPU_13690.
L-Serine + L-Homocysteine => L-Cystathionine. L-Serine + L-Homocysteine <=> L-Cystathionine + H2O (R01290, EC 4.2.1.22). Catalysed by cystathionine beta-synthase: MARPU_12950.
D-Ribose 5-phosphate => 5-Phospho-alpha-D-ribose 1-diphosphate. ATP + D-Ribose 5-phosphate <=> AMP + 5-Phospho-alpha-D-ribose 1-diphosphate (R01049, EC 2.7.6.1). Catalysed by ribose-phosphate pyrophosphokinase: MARPU_03605.
Pyruvate => Oxaloacetate. ATP + Pyruvate + HCO3- <=> ADP + Orthophosphate + Oxaloacetate (R00344, EC 6.4.1.1). Catalysed by pyruvate carboxylase subunit A: MARPU_11485; pyruvate carboxylase subunit B: MARPU_11480.
3-Methyl-2-oxobutanoic acid => alpha-Isopropylmalate. alpha-Isopropylmalate + CoA <=> Acetyl-CoA + 3-Methyl-2-oxobutanoic acid + H2O (R01213, EC 2.3.3.13). Catalysed by 2-isopropylmalate synthase: MARPU_05180, MARPU_14385.
alpha-Isopropylmalate => (2R,3S)-3-Isopropylmalate. (2R,3S)-3-Isopropylmalate <=> alpha-Isopropylmalate (R10170, EC 4.2.1.33). Catalysed by 3-isopropylmalate/(R)-2-methylmalate dehydratase large subunit: MARPU_06725; 3-isopropylmalate/(R)-2-methylmalate dehydratase small subunit: MARPU_06730.
(2R,3S)-3-Isopropylmalate => 4-Methyl-2-oxopentanoate. (2R,3S)-3-Isopropylmalate + NAD+ <=> 4-Methyl-2-oxopentanoate + CO2 + NADH + H+ (R10052, EC 1.1.1.85). Catalysed by 3-isopropylmalate dehydrogenase: MARPU_06735.
L-Aspartate <=> Oxaloacetate. L-Aspartate + 2-Oxoglutarate <=> Oxaloacetate + L-Glutamate (R00355, EC 2.6.1.1). Catalysed by aspartate aminotransferase: MARPU_16245.
L-Aspartate => L-Asparagine. ATP + L-Aspartate + L-Glutamine + H2O <=> AMP + Diphosphate + L-Asparagine + L-Glutamate (R00578, EC 6.3.5.4). Catalysed by asparagine synthase (glutamine-hydrolysing): MARPU_01400, MARPU_04530, MARPU_05210, MARPU_05445, MARPU_14675, MARPU_15560.
L-Glutamate => L-Glutamine. ATP + L-Glutamate + Ammonia <=> ADP + Orthophosphate + L-Glutamine (R00253, EC 6.3.1.2). Catalysed by glutamine synthetase: glnA (MARPU_16620).
L-Glutamine => L-Glutamate. 2 L-Glutamate + NADP+ <=> L-Glutamine + 2-Oxoglutarate + NADPH + H+ (R00114, EC 1.4.1.13). Catalysed by glutamate synthase (NADPH) large chain: MARPU_16465; glutamate synthase (NADPH) small chain: gltD (MARPU_16460).
Glycine <=> L-Serine. 5,10-Methylenetetrahydrofolate + Glycine + H2O <=> Tetrahydrofolate + L-Serine (R00945, EC 2.1.2.1). Catalysed by glycine hydroxymethyltransferase: glyA (MARPU_05015), MARPU_10150.
L-Serine => Pyruvate. L-Serine <=> Pyruvate + Ammonia (R00220, EC 4.3.1.19). Catalysed by threonine dehydratase: MARPU_01935.
(S)-1-Pyrroline-5-carboxylate => L-Proline. L-Proline + NAD+ <=> (S)-1-Pyrroline-5-carboxylate + NADH + H+ (R01248, EC 1.5.1.2). Catalysed by pyrroline-5-carboxylate reductase: MARPU_16115.
O-Acetyl-L-serine => S-Sulfo-L-cysteine. O-Acetyl-L-serine + Thiosulfate <=> S-Sulfo-L-cysteine + Acetate (R03132, EC 2.5.1.144). Catalysed by S-sulfo-L-cysteine synthase (O-acetyl-L-serine-dependent): MARPU_11700.
L-Histidinol => L-Histidine. L-Histidinol + 2 NAD+ + H2O <=> L-Histidine + 2 NADH + 2 H+ (R01158, EC 1.1.1.23). Catalysed by histidinol dehydrogenase: MARPU_01755.
L-Leucine <=> 4-Methyl-2-oxopentanoate. L-Leucine + 2-Oxoglutarate <=> 4-Methyl-2-oxopentanoate + L-Glutamate (R01090, EC 2.6.1.42). Catalysed by branched-chain amino acid aminotransferase: MARPU_01145.

Modules complete in this genome
Valine/isoleucine biosynthesis, pyruvate => valine / 2-oxobutanoate => isoleucine (M00019)
Serine biosynthesis, glycerate-3P => serine (M00020)
Shikimate pathway, phosphoenolpyruvate + erythrose-4P => chorismate (M00022)
Tryptophan biosynthesis, chorismate => tryptophan (M00023)
Histidine biosynthesis, PRPP => histidine (M00026)
Ornithine biosynthesis, glutamate => ornithine (M00028)
Citrate cycle, first carbon oxidation, oxaloacetate => 2-oxoglutarate (M00010)
Glycolysis, core module involving three-carbon compounds (M00002)
PRPP biosynthesis, ribose-5P => PRPP (M00005)
Pentose phosphate pathway, non-oxidative phase, fructose-6P => ribose-5P (M00007)
Proline biosynthesis, glutamate => proline (M00015)
Lysine biosynthesis, succinyl-DAP pathway, aspartate => lysine (M00016)
Isoleucine biosynthesis, pyruvate => 2-oxobutanoate (M00535)
Isoleucine biosynthesis, threonine => 2-oxobutanoate => isoleucine (M00570)
Leucine biosynthesis, 2-oxoisovalerate => 2-oxoisocaproate (M00432)
Arginine biosynthesis, ornithine => arginine (M00844)
